Pathway: Carbon fixation pathways in prokaryotes - Francisella tularensis subsp. tularensis FSC198
KEGG pathway ftf00720
Organism: Francisella tularensis subsp. tularensis FSC198 (Prokaryotes > Bacteria > other Gammaproteobacteria > Francisella)
Derived from the reference map by orthology, which does not show that the pathway is active here.
Class: Metabolism > Energy metabolism

Carbon fixation is an important pathway for autotrophs living in various environments. Plants and cyanobacteria fix CO2 as organic compounds using solar energy mainly by the reductive pentose phosphate cycle (also called Calvin cycle, Calvin-Benson cycle, or Calvin-Benson-Bassham cycle). There are, at least, five additional carbon fixation pathways known to exist in autotrophic bacteria and archaea, which differ in reducing compounds, energy source, and oxygen sensitivity of enzymes. (i) The reductive citric acid cycle (Arnon-Buchanan cycle) is found in microaerophiles and anaerobes, such as green sulfur bacteria. In one complete turn of this cycle, four molecules of CO2 are fixed by the enzymes that are sensitive to oxygen, resulting in the production of one molecule of oxaloacetate, which is itself an intermediate of the cycle. (ii) The reductive acetyl-CoA pathway (Wood-Ljungdahl pathway) is found in strictly anaerobic bacteria and archaea (Proteobacteria, Planctomycetes, Spirochaetes, and Euryarchaeota), some of which are methane-forming. A bifunctional enzyme, carbon monoxide dehydrogenase/acetyl-CoA synthase, catalyzes the reactions from CO2 to CO and from CO2 to a methyl group, and then to generate acetyl-CoA. (iii) The 3-hydroxypropionate bicycle is found in some green non-sulphur bacteria of the family Chloroflexaceae. In one complete turn of this bicycle, three molecules of bicarbonate are converted into one molecule of pyruvate. In addition, this bicycle provides the secondary benefit of useful intermediates for biosynthesis: acetyl-CoA, glyoxylate, and succinyl-CoA. (iv) The hydroxypropionate-hydroxybutyrate cycle is found in aerobic Crenarchaeota, Acidianus, Metallosphaera, and Sulfolobales. Some of the intermediates and the carboxylation reactions are the same as in the 3-hydroxypropionate bicycle. One complete turn of this cycle generates two molecules of acetyl-CoA, one of which is reutilized in the the cycle and the other is removed for cell material biosynthesis. (v) The dicarboxylate-hydroxybutyrate cycle was named after its intermediates: succinate (a kind of dicarboxylate) and hydroxybutyrate. This cycle has been found only in Ignicoccus hospitals, a strictly anaerobic hyperthermophilic archaea. Recent genome study suggests that this cycle may exist in Desulfurococcales (to which Ignicoccus belongs) and Thermoproteales (a taxon close to the origin of archaea). The first half of the cycle, from acetyl-CoA to succinate-CoA, corresponds to the reductive citric acid cycle and the latter half of the cycle, from succinate-CoA to two molecules of acetyl-CoA, corresponds to the hydroxypropionate-hydroxybutyrate cycle.

Phosphate acetyltransferase-acetate kinase pathway, acetyl-CoA => acetate (module M00579, complete in this genome):
1) Acetyl-CoA <=> Acetyl phosphate. Acetyl-CoA + Orthophosphate <=> CoA + Acetyl phosphate (R00230, EC 2.3.1.8). Catalysed by phosphate acetyltransferase: pta (FTF1754).
2) Acetyl phosphate <=> Acetate. ATP + Acetate <=> ADP + Acetyl phosphate (R00315, EC 2.7.2.1). Catalysed by acetate kinase: tdcD (FTF1753).

Reductive citrate cycle (Arnon-Buchanan cycle) (module M00173, partly present):
1) Acetyl-CoA => Pyruvate. Reaction R01196 or R10866. No gene is listed for this step.
2) Pyruvate => Phosphoenolpyruvate. ATP + Pyruvate + Orthophosphate <=> AMP + Phosphoenolpyruvate + Diphosphate (R00206, EC 2.7.9.1). Catalysed by pyruvate, orthophosphate dikinase: ppdK (FTF0250).
3) Phosphoenolpyruvate => Oxaloacetate. Reaction R00345. No gene is listed for this step.
4) Oxaloacetate => (S)-Malate. (S)-Malate + NAD+ <=> Oxaloacetate + NADH + H+ (R00342, EC 1.1.1.37). Catalysed by malate dehydrogenase: mdh (FTF0535c).
5) (S)-Malate <=> Fumarate. (S)-Malate <=> Fumarate + H2O (R01082, EC 4.2.1.2). Catalysed by fumarate hydratase, class I: fumA (FTF1600c); fumarate hydratase, class II: fumC (FTF0306).
6) Fumarate <=> Succinate. Quinone + Succinate <=> Hydroquinone + Fumarate (R02164, EC 1.3.5.1). Catalysed by succinate dehydrogenase flavoprotein subunit: sdhA (FTF0074); succinate dehydrogenase iron-sulfur subunit: sdhB (FTF0075); succinate dehydrogenase cytochrome b subunit: sdhC (FTF0072); succinate dehydrogenase membrane anchor subunit: sdhD (FTF0073).
7) Succinate => Succinyl-CoA. ATP + Succinate + CoA <=> ADP + Orthophosphate + Succinyl-CoA (R00405, EC 6.2.1.5). Catalysed by succinyl-CoA synthetase alpha subunit: sucD (FTF0503c); succinyl-CoA synthetase beta subunit: sucC (FTF0504c).
8) Succinyl-CoA => 2-Oxoglutarate. Reaction R01197. No gene is listed for this step.
9) 2-Oxoglutarate => Isocitrate. Isocitrate + NADP+ <=> 2-Oxoglutarate + CO2 + NADPH + H+ (R00267, EC 1.1.1.42). Catalysed by isocitrate dehydrogenase: idh (FTF1526c).
10) Isocitrate => cis-Aconitate. Isocitrate <=> cis-Aconitate + H2O (R01900, EC 4.2.1.3). Catalysed by aconitate hydratase: acnA (FTF0087).
11) cis-Aconitate => Citrate. Citrate <=> cis-Aconitate + H2O (R01325, EC 4.2.1.3). Catalysed by aconitate hydratase: acnA.
12) Citrate => (3S)-Citryl-CoA. Reaction R01322. No gene is listed for this step.
13) (3S)-Citryl-CoA => Oxaloacetate + Acetyl-CoA. Reaction R00354. No gene is listed for this step.

Further reactions:
- Acetyl-CoA => Malonyl-CoA. ATP + Acetyl-CoA + HCO3- <=> ADP + Orthophosphate + Malonyl-CoA (R00742, EC 6.4.1.2). Catalysed by acetyl-CoA carboxylase, biotin carboxylase subunit: accC (FTF0473); acetyl-CoA carboxylase carboxyl transferase subunit alpha: accA (FTF1498c); acetyl-CoA carboxylase carboxyl transferase subunit beta: accD (FTF0372c); acetyl-CoA carboxylase biotin carboxyl carrier protein: accB (FTF0472).
- 10-Formyltetrahydrofolate => 5,10-Methenyltetrahydrofolate. 5,10-Methenyltetrahydrofolate + H2O <=> 10-Formyltetrahydrofolate + H+ (R01655, EC 3.5.4.9). Catalysed by methylenetetrahydrofolate dehydrogenase (NADP+) / methenyltetrahydrofolate cyclohydrolase: folD (FTF0892).
- 5,10-Methenyltetrahydrofolate => 5,10-Methylenetetrahydrofolate. 5,10-Methylenetetrahydrofolate + NADP+ <=> 5,10-Methenyltetrahydrofolate + NADPH (R01220, EC 1.5.1.5). Catalysed by methylenetetrahydrofolate dehydrogenase (NADP+) / methenyltetrahydrofolate cyclohydrolase: folD.

Compounds on the reference map, across all species:
CO2; Pyruvate; Acetyl-CoA; 2-Oxoglutarate; Acetate; Oxaloacetate; Succinate; Glyoxylate; Formate; Phosphoenolpyruvate; Malonyl-CoA; Succinyl-CoA; Propanoyl-CoA; Tetrahydrofolate; Fumarate; 5,10-Methylenetetrahydrofolate; (S)-Malate; Citrate; 3-Oxopropanoate; Acetyl phosphate; Succinate semialdehyde; 10-Formyltetrahydrofolate; CO; HCO3-; Isocitrate; Acetoacetyl-CoA; cis-Aconitate; 5-Methyltetrahydrofolate; 5,10-Methenyltetrahydrofolate; (3S)-Citryl-CoA; (S)-Methylmalonyl-CoA; Crotonoyl-CoA; Propenoyl-CoA; 4-Hydroxybutanoic acid; (3S)-Citramalyl-CoA; 3-Hydroxypropanoate; (S)-3-Hydroxybutanoyl-CoA; (R)-Methylmalonyl-CoA; L-Malyl-CoA; 3-Hydroxypropionyl-CoA; L-erythro-3-Methylmalyl-CoA; 2-Methylfumaryl-CoA; 4-Hydroxybutyryl-CoA; 3-Methylfumaryl-CoA

Modules complete in this genome:
- Phosphate acetyltransferase-acetate kinase pathway, acetyl-CoA => acetate (M00579)

Related pathways:
- Carbon fixation by Calvin cycle
